One subsystem of reference_database_600 (csiro/PLUM), a genome-scale metabolic model of Pseudomonas aeruginosa PAO1: 3 reactions.
The model file names no subsystems; reactions are grouped by the subsystem or pathway that their identifiers have in BiGG, VMH, KEGG or MetaCyc, so a group may be only a fragment of its pathway.

reaction | equation | compartment | EC | gene rule | PMID
Carnitine fatty-acyl transferase | Rtotalcoa c + L-Carnitine -> Rtotalcrn c + CoA | cytosol | - | - | -
R group transport into the mitochondria | Rtotalcrn c + CoA -> Rtotalcoa c + L-Carnitine | mitochondrion | - | - | -
Pentadecanoate transport into the mitochondria | Pendtadenoyl carnitine [cytosol] -> Pendtadenoyl carnitine [mitochondrion] | several | - | - | -

Subsystem: Carnitine shuttle